AGORA2 Escherichia coli MP021561 3: Glutamate metabolism
Organism: Escherichia coli MP021561 3
13 reactions and 30 genes.

- D-Glutamate <=> 5-Oxo-D-proline + H2O in the cytosol. D-Glutamate hydro-lyase (cyclizing), encoded by ECMP0215613_RS16400.
- D-Glutamate <=> L-glutamate in the cytosol. glutamate racemase (EC 5.1.1.3), encoded by 1116137.3.4886.peg. MetaNetX MNXR31606.
- 4-Aminobutanoate + 2-Oxoglutarate <=> L-glutamate + Succinic semialdehyde in the cytosol. 4-aminobutyrate transaminase (EC 2.6.1.19), encoded by ECMP0215613_RS10270 or ECMP0215613_RS16570. MetaNetX MNXR30569.
- 2-Oxoglutarate + L-alanine <=> L-glutamate + Pyruvate in the cytosol. L-Alanine Transaminase (EC 2.6.1.2), encoded by 1116137.3.2944.peg. Rhea 19456; KEGG R00258; MetaNetX MNXR95698.
- ATP + L-glutamate + H+ <=> ADP + L-Glutamyl 1-phosphate in the cytosol. ATP:L-glutamate 1-phosphotransferase, encoded by ECMP0215613_RS18275 or WP_000111269.1.
- ATP + L-glutamate + Ammonium => ADP + L-glutamine + H+ + phosphate in the cytosol. Glutamine Synthetase (EC 6.3.1.2), encoded by 1116137.3.4774_18.peg. Rhea 16172; KEGG R00253; MetaNetX MNXR100024.
- L-glutamine + H2O => L-glutamate + Ammonium in the cytosol. glutaminase (EC 1.4.1.13, 1.4.7.1, 3.5.1.2, 3.5.1.38, 4.3.3.6, 6.3.4.2, 6.3.5.2, 6.3.5.4, 6.3.5.5), encoded by 1116137.3.1096.peg or 1116137.3.2240.peg. Rhea 15892; KEGG R00256; MetaNetX MNXR100030.
- L-glutamate + H+ => 4-Aminobutanoate + CO2 in the cytosol. Glutamate Decarboxylase (EC 4.1.1.15), encoded by (ECMP0215613_RS11165 or ECMP0215613_RS22160 or ECMP0215613_RS01000 or ECMP0215613_RS11160 or WP_001398393.1_A or WP_001421359.1 or WP_001398393.1_B or WP_001422490.1) or (WP_001295380.1 or WP_000978647.1). Rhea 17788; KEGG R00261; MetaNetX MNXR95942.
- L-glutamate + H2O + NADP+ <=> 2-Oxoglutarate + H+ + NADPH + Ammonium in the cytosol. glutamate dehydrogenase (NADP) (EC 1.4.1.4), encoded by 1116137.3.2497_8.peg. MetaNetX MNXR82980.
- 2 L-glutamate + NADP+ <=> 2-Oxoglutarate + L-glutamine + H+ + NADPH in the cytosol. L-Glutamate:NADP+ oxidoreductase (transaminating) (EC 1.4.1.13), encoded by (ECMP0215613_RS20360 or ECMP0215613_RS16460) and ECMP0215613_RS20355. MetaNetX MNXR31609.
- 2-Oxoglutarate + L-glutamine + H+ + NADH => 2 L-glutamate + NAD+ in the cytosol. glutamate synthase (NADH2) (EC 1.4.1.13), encoded by 1116137.3.3100_2.peg or 1116137.3.3252_2.peg or 1116137.3.3580_2.peg or 1116137.3.4051_1.peg or 1116137.3.4052_2.peg. MetaNetX MNXR31608.
- 1-Pyrroline-5-carboxylate + 2 H2O + NAD+ => L-glutamate + H+ + NADH in the cytosol. 1-pyrroline-5-carboxylate dehydrogenase (EC 1.5.1.12), encoded by ECMP0215613_RS08305. MetaNetX MNXR69619.
- L-Glutamate 5-semialdehyde + H2O + NAD+ => L-glutamate + 2 H+ + NADH in the cytosol. 1-pyrroline-5-carboxylate dehydrogenase (EC 1.5.1.12), encoded by ECMP0215613_RS08305. MetaNetX MNXR32297.

Genes: ECMP0215613_RS10270, ECMP0215613_RS16570, 1116137.3.2944.peg, ECMP0215613_RS18275, WP_000111269.1, 1116137.3.4774_18.peg, ECMP0215613_RS11165, ECMP0215613_RS22160, ECMP0215613_RS01000, ECMP0215613_RS11160, WP_001398393.1_A, WP_001421359.1, WP_001398393.1_B, WP_001422490.1, WP_001295380.1, WP_000978647.1, 1116137.3.2497_8.peg, ECMP0215613_RS16400, 1116137.3.1096.peg, 1116137.3.2240.peg, ECMP0215613_RS20360, ECMP0215613_RS16460, ECMP0215613_RS20355, 1116137.3.4886.peg, 1116137.3.3100_2.peg, 1116137.3.3252_2.peg, 1116137.3.3580_2.peg, 1116137.3.4051_1.peg, 1116137.3.4052_2.peg, ECMP0215613_RS08305